Lactobacillus apinorum strain Fhon13 (Tjmoutinho/Lactobacillus): Glycine, serine and threonine metabolism
Organism: Apilactobacillus apinorum
8 reactions and 5 genes.
The model file names no subsystems; reactions are grouped by the subsystem or pathway that their identifiers have in BiGG, VMH, KEGG or MetaCyc, so a group may be only a fragment of its pathway.

reaction | equation | compartment | EC | gene rule | PMID
D-Glycerate:NADP+ 2-oxidoreductase | NADP + Glycerate ⇌ NADPH + H+ + Hydroxypyruvate | cytosol | 1.1.1.79, 1.1.1.81 | 1218495_._3_._peg_._1093 or 1218495_._3_._peg_._1093 | -
D-Glycerate:NAD+ 2-oxidoreductase | NAD + Glycerate ⇌ NADH + H+ + Hydroxypyruvate | cytosol | 1.1.1.26, 1.1.1.29, 1.1.1.81 | 1218495_._3_._peg_._1093 or 1218495_._3_._peg_._1093 or 1218495_._3_._peg_._1093 | -
rxn12191 | NADP + Choline ⇌ NADPH + H+ + Betaine aldehyde | cytosol | 1.1.1.-, 1.1.1.1 | 1218495_._3_._peg_._129 | -
choline dehydrogenase | NAD + Choline ⇌ NADH + H+ + Betaine aldehyde | cytosol | 1.1.1.1 | 1218495_._3_._peg_._129 | -
(R)-1-Aminopropan-2-ol:NAD+ oxidoreductase | NAD + 1-Aminopropan-2-ol → NADH + H+ + Aminoacetone | cytosol | 1.1.1.75 | - | -
Aminoacetone:oxygen oxidoreductase(deaminating)(flavin-containing) | H2O + O2 + Aminoacetone → NH3 + H2O2 + 2-Oxopropanal | cytosol | 1.4.3.21, 1.4.3.4 | - | -
5,10-Methylenetetrahydrofolate:glycine hydroxymethyltransferase | H2O + Glycine + 5-10-Methylenetetrahydrofolate ⇌ L-Serine + Tetrahydrofolate | cytosol | 2.1.2.1 | 1218495_._3_._peg_._156 or 1218495_._3_._peg_._446 | -
S-aminomethyldihydrolipoylprotein:(6S)-tetrahydrofolate aminomethyltransferase (ammonia-forming) | Tetrahydrofolate + S-Aminomethyldihydrolipoylprotein → NH3 + 5-10-Methylenetetrahydrofolate + Dihydrolipolprotein | cytosol | 2.1.2.10 | 1218495_._3_._peg_._1223 | -

Genes: 1218495_._3_._peg_._156, 1218495_._3_._peg_._446, 1218495_._3_._peg_._1093, 1218495_._3_._peg_._129, 1218495_._3_._peg_._1223